Rectum.out.p_ctg.gfa.seq.fa.len.linear.fa.bin.721 (ParkinsonLab/ChickenGIT_modeling): sulfolactate degradation III
Organism: an organism or community that the file does not name
7 reactions and 1 gene.

1. L-Aspartate:2-oxoglutarate aminotransferase (rxn00260_c0), EC 2.6.1.1
   2-Oxoglutarate + L-Aspartate <-> L-Glutamate + Oxaloacetate  (cytosol)
   Genes: sequence_2_1143315_1142176

2. L-Phenylalanine:2-oxoglutarate aminotransferase (rxn00493_c0), EC 2.6.1.1, 2.6.1.57, 2.6.1.27
   2-Oxoglutarate + L-Phenylalanine <-> L-Glutamate + Phenylpyruvate  (cytosol)
   Genes: sequence_2_1143315_1142176

3. L-Tyrosine:2-oxoglutarate aminotransferase (rxn00527_c0), EC 2.6.1.1
   2-Oxoglutarate + L-Tyrosine <-> L-Glutamate + p-hydroxyphenylpyruvate  (cytosol)
   Genes: sequence_2_1143315_1142176

4. L-Cysteine:2-oxoglutarate aminotransferase (rxn00647_c0), EC 2.6.1.1
   2-Oxoglutarate + L-Cysteine <-> L-Glutamate + Mercaptopyruvate  (cytosol)
   Genes: sequence_2_1143315_1142176

5. L-Cysteate:2-oxoglutarate aminotransferase (rxn01757_c0), EC 2.6.1.1
   2-Oxoglutarate + L-Cysteate <-> L-Glutamate + 3-Sulfopyruvate  (cytosol)
   Genes: sequence_2_1143315_1142176

6. 3-Sulfino-L-alanine:2-oxoglutarate aminotransferase (rxn01906_c0), EC 2.6.1.1
   2-Oxoglutarate + 3-Sulfinoalanine <-> L-Glutamate + 3-Sulfinopyruvate  (cytosol)
   Genes: sequence_2_1143315_1142176

7. L-erythro-4-Hydroxyglutamate:2-oxoglutarate aminotransferase (rxn15507_c0), EC 2.6.1.1
   2-Oxoglutarate + (2S,4R)-2-amino-4-hydroxypentanedioate <-> L-Glutamate + (2R)-2-hydroxy-4-oxopentanedioate  (cytosol)
   Genes: sequence_2_1143315_1142176